# Lysine degradation - Chlamydia trachomatis L2b/8200/07
KEGG pathway ctlq00310
Organism: Chlamydia trachomatis L2b/8200/07 (Prokaryotes > Bacteria > Chlamydiota > Chlamydia)
Projected from a reference pathway through KEGG orthologs, so not all of it need apply to this organism.
Class: Metabolism > Amino acid metabolism

Reactions:
* [Dihydrolipoyllysine-residue succinyltransferase] S-glutaryldihydrolipoyllysine => Glutaryl-CoA. Glutaryl-CoA + Enzyme N6-(dihydrolipoyl)lysine <=> CoA + [Dihydrolipoyllysine-residue succinyltransferase] S-glutaryldihydrolipoyllysine (R02571, EC 2.3.1.61). Catalysed by 2-oxoglutarate dehydrogenase E2 component (dihydrolipoamide succinyltransferase): L2B8200_00057, L2B8200_00414.
* Enzyme N6-(dihydrolipoyl)lysine => Enzyme N6-(lipoyl)lysine. Enzyme N6-(dihydrolipoyl)lysine + NAD+ <=> Enzyme N6-(lipoyl)lysine + NADH + H+ (R07618, EC 1.8.1.4). Catalysed by dihydrolipoyl dehydrogenase: L2B8200_00584.
